Glutathione metabolism in Pseudomonas stutzeri SLG510A3 8
Subsystem of AGORA2 Pseudomonas stutzeri SLG510A3 8, a genome-scale metabolic model of Pseudomonas stutzeri SLG510A3 8, version 2.01. It holds 8 reactions and 11 genes.
Reactions are grouped by the subsystem they have in other AGORA2 strains.

1. (5-Glutamyl)-peptide:amino-acid 5-glutamyltransferase (5GLUP5T1), EC 2.3.2.2
   L-3-Cyanoalanine + L-glutamate + H+ <-> gamma-Glutamyl-beta-cyanoalanine + H2O  (cytoplasm)
   Genes: Pseudomonas_stutzeri_SLG510A3_8__.RAST.CDS.3073 or Pseudomonas_stutzeri_SLG510A3_8__.RAST.CDS.4164

2. (5-Glutamyl)-peptide:amino-acid 5-glutamyltransferase (5GLUP5T2), EC 2.3.2.2
   L-3-Cyanoalanine + L-glutamate + 2 H+ -> gamma-Glutamyl-3-aminopropiononitrile + CO2 + H2O  (cytoplasm)
   Genes: Pseudomonas_stutzeri_SLG510A3_8__.RAST.CDS.4164 or Pseudomonas_stutzeri_SLG510A3_8__.RAST.CDS.3073

3. Alanyl Aminopeptidase (Cys-Gly) (AMPTASECG), EC 3.4.11.1, 3.4.11.2, 3.4.11.23, 3.4.13.-, 3.4.13.18
   L-cysteinylglycine + H2O -> L-cysteine + Glycine  (cytoplasm)
   Genes: Pseudomonas_stutzeri_SLG510A3_8__.RAST.CDS.1472 or Pseudomonas_stutzeri_SLG510A3_8__.RAST.CDS.3288 or Pseudomonas_stutzeri_SLG510A3_8__.RAST.CDS.1772

4. Gamma-Glutamylcysteine Synthetase (GLUCYS), EC 6.3.2.2
   ATP + L-cysteine + L-glutamate -> ADP + gamma-L-Glutamyl-L-cysteine + H+ + phosphate  (cytoplasm)
   Genes: Pseudomonas_stutzeri_SLG510A3_8__.RAST.CDS.323

5. Glutathione Synthetase (GTHS), EC 6.3.2.3
   ATP + gamma-L-Glutamyl-L-cysteine + Glycine -> ADP + Reduced glutathione + H+ + phosphate  (cytoplasm)
   Genes: Pseudomonas_stutzeri_SLG510A3_8__.RAST.CDS.4113

6. Glutathione Peroxidase (GTHP), EC 1.11.1.9
   2 Reduced glutathione + Hydrogen peroxide -> Oxidized glutathione + 2 H2O  (cytoplasm)
   Genes: Pseudomonas_stutzeri_SLG510A3_8__.RAST.CDS.1118 or Pseudomonas_stutzeri_SLG510A3_8__.RAST.CDS.1627 or Pseudomonas_stutzeri_SLG510A3_8__.RAST.CDS.1308

7. glutathione disulfide reductase (GTHRD), EC 1.8.1.7
   2 Reduced glutathione + NADP+ <-> Oxidized glutathione + H+ + NADPH  (cytoplasm)
   Genes: Pseudomonas_stutzeri_SLG510A3_8__.RAST.CDS.2309

8. Gamma-glutamyltransferase (GGTA), EC 2.3.2.2
   L-cysteinylglycine + L-glutamate -> Reduced glutathione + H2O  (cytoplasm)
   Genes: Pseudomonas_stutzeri_SLG510A3_8__.RAST.CDS.3073 or Pseudomonas_stutzeri_SLG510A3_8__.RAST.CDS.4164

Genes: Pseudomonas_stutzeri_SLG510A3_8__.RAST.CDS.3073, Pseudomonas_stutzeri_SLG510A3_8__.RAST.CDS.4164, Pseudomonas_stutzeri_SLG510A3_8__.RAST.CDS.1472, Pseudomonas_stutzeri_SLG510A3_8__.RAST.CDS.3288, Pseudomonas_stutzeri_SLG510A3_8__.RAST.CDS.1772, Pseudomonas_stutzeri_SLG510A3_8__.RAST.CDS.323, Pseudomonas_stutzeri_SLG510A3_8__.RAST.CDS.1118, Pseudomonas_stutzeri_SLG510A3_8__.RAST.CDS.1627, Pseudomonas_stutzeri_SLG510A3_8__.RAST.CDS.1308, Pseudomonas_stutzeri_SLG510A3_8__.RAST.CDS.2309, Pseudomonas_stutzeri_SLG510A3_8__.RAST.CDS.4113